One subsystem of EMBL GEMs Lactobacillus camelliae DSM 22697 JCM 13995, a genome-scale metabolic model of Lactobacillus camelliae DSM 22697 JCM 13995: 42 reactions and 21 genes.
The model file names no subsystems; reactions are grouped by the subsystem or pathway that their identifiers have in BiGG, VMH, KEGG or MetaCyc, so a group may be only a fragment of its pathway.

- 2-Acyl-sn-glycero-3-phosphoethanolamine (n-C12:0) [periplasm] → 2-Acyl-sn-glycero-3-phosphoethanolamine (n-C12:0) [cytosol]. 2-Acyl-sn-glycero-3-phosphoethanolamine (n-C12:0) transporter via facilitated diffusion (periplasm), no gene assigned.
- 2-Acyl-sn-glycero-3-phosphoethanolamine (n-C14:0) [periplasm] → 2-Acyl-sn-glycero-3-phosphoethanolamine (n-C14:0) [cytosol]. 2-Acyl-sn-glycero-3-phosphoethanolamine (n-C14:0) transporter via facilitated diffusion (periplasm), no gene assigned.
- 2-Acyl-sn-glycero-3-phosphoethanolamine (n-C16:0) [periplasm] → 2-Acyl-sn-glycero-3-phosphoethanolamine (n-C16:0) [cytosol]. 2-Acyl-sn-glycero-3-phosphoethanolamine (n-C16:0) transporter via facilitated diffusion (periplasm), no gene assigned.
- 2-Acyl-sn-glycero-3-phosphoethanolamine (n-C18:0) [periplasm] → 2-Acyl-sn-glycero-3-phosphoethanolamine (n-C18:0) [cytosol]. 2-Acyl-sn-glycero-3-phosphoethanolamine (n-C18:0) transporter via facilitated diffusion (periplasm), no gene assigned.
- 2-Acyl-sn-glycero-3-phosphoethanolamine (n-C18:1) [periplasm] → 2-Acyl-sn-glycero-3-phosphoethanolamine (n-C18:1) [cytosol]. 2-Acyl-sn-glycero-3-phosphoethanolamine (n-C18:1) transporter via facilitated diffusion (periplasm), no gene assigned.
- 2-Acyl-sn-glycero-3-phosphoglycerol (n-C12:0) [periplasm] → 2-Acyl-sn-glycero-3-phosphoglycerol (n-C12:0) [cytosol]. 2-Acyl-sn-glycero-3-phosphoglycerol (n-C12:0) transporter via facilitated diffusion (periplasm), no gene assigned.
- 2-Acyl-sn-glycero-3-phosphoglycerol (n-C14:0) [periplasm] → 2-Acyl-sn-glycero-3-phosphoglycerol (n-C14:0) [cytosol]. 2-Acyl-sn-glycero-3-phosphoglycerol (n-C14:0) transporter via facilitated diffusion (periplasm), no gene assigned.
- 2-Acyl-sn-glycero-3-phosphoglycerol (n-C14:1) [periplasm] → 2-Acyl-sn-glycero-3-phosphoglycerol (n-C14:1) [cytosol]. 2-Acyl-sn-glycero-3-phosphoglycerol (n-C14:1) transporter via facilitated diffusion (periplasm), no gene assigned.
- 2-Acyl-sn-glycero-3-phosphoglycerol (n-C18:0) [periplasm] → 2-Acyl-sn-glycero-3-phosphoglycerol (n-C18:0) [cytosol]. 2-Acyl-sn-glycero-3-phosphoglycerol (n-C18:0) transporter via facilitated diffusion (periplasm), no gene assigned.
- H+ [periplasm] + 4-Hydroxyphenylacetate [periplasm] → H+ [cytosol] + 4-Hydroxyphenylacetate [cytosol]. 4 hydroxyphenylacetate transport in via proton symport periplasm, encoded by WP_054664256.1.
- Adenine [periplasm] + H+ [periplasm] ⇌ Adenine [cytosol] + H+ [cytosol]. Adenine transport via proton symport (reversible) (periplasm), encoded by WP_082397802.1.
- ATP [cytosol] + H2O [cytosol] + Calcium [periplasm] → ADP [cytosol] + Calcium [cytosol] + H+ [cytosol] + Phosphate [cytosol]. Calcium transport via ABC system (periplasm) (EC 3.6.3.8), encoded by WP_082397830.1.
- Phosphoenolpyruvate [cytosol] + Cellobiose [extracellular space] → Pyruvate [cytosol] + 6pgg c [cytosol]. Cellobiose transport via PEPPyr PTS, encoded by (WP_054664095.1 and WP_054665507.1 and WP_054665511.1) or (WP_054661372.1 and WP_054661375.1 and WP_054664095.1 and WP_054665507.1 and WP_054665511.1).
- L-Carnitine [periplasm] + H+ [periplasm] ⇌ L-Carnitine [cytosol] + H+ [cytosol]. L-carnitine outward transport (H+ antiport), no gene assigned.
- L-Cysteine [cytosol] → L-Cysteine [periplasm]. L-cysteine export via facilitated transport, encoded by WP_054661263.1.
- Enterochelin [cytosol] + H+ [periplasm] → H+ [cytosol] + Enterochelin [periplasm]. Enterochelin transport (secretion), encoded by WP_082397760.1.
- D-Glucuronate [periplasm] + H+ [periplasm] ⇌ D-Glucuronate [cytosol] + H+ [cytosol]. D-glucuronate transport via proton symport, reversible (periplasm), encoded by WP_054661851.1.
- ATP [cytosol] + Reduced glutathione [cytosol] + H2O [cytosol] → ADP [cytosol] + H+ [cytosol] + Phosphate [cytosol] + Reduced glutathione [periplasm]. Glutathione export via ABC system (cytoplasm to periplasm), encoded by WP_054661408.1.
- H2O [periplasm] ⇌ H2O [cytosol]. H2O transport via diffusion (periplasm), encoded by WP_054665502.1 (can also be spontaneous).
- H+ [periplasm] + Melibiose [periplasm] → H+ [cytosol] + Melibiose [cytosol]. Melibiose transport in via symport (periplasm), encoded by WP_054666442.1.
- ATP [cytosol] + H2O [cytosol] + Phosphatidylethanolamine (didodecanoyl, n-C12:0) [cytosol] → ADP [cytosol] + H+ [cytosol] + Phosphate [cytosol] + Phosphatidylethanolamine (didodecanoyl, n-C12:0) [periplasm]. Phosphatidylethanolamine transport via ABC system (n-C12:0, periplasm), encoded by WP_054662971.1 or WP_054665009.1.
- ATP [cytosol] + H2O [cytosol] + Phosphatidylethanolamine (ditetradecanoyl, n-C14:0) [cytosol] → ADP [cytosol] + H+ [cytosol] + Phosphate [cytosol] + Phosphatidylethanolamine (ditetradecanoyl, n-C14:0) [periplasm]. Phosphatidylethanolamine transport via ABC system (n-C14:0, periplasm), encoded by WP_054662971.1 or WP_054665009.1.
- ATP [cytosol] + H2O [cytosol] + Phosphatidylethanolamine (dihexadecanoyl, n-C16:0) [cytosol] → ADP [cytosol] + H+ [cytosol] + Phosphate [cytosol] + Phosphatidylethanolamine (dihexadecanoyl, n-C16:0) [periplasm]. Phosphatidylethanolamine transport via ABC system (n-C16:0, periplasm), encoded by WP_054662971.1 or WP_054665009.1.
- ATP [cytosol] + H2O [cytosol] + Phosphatidylethanolamine (dioctadecanoyl, n-C18:0) [cytosol] → ADP [cytosol] + H+ [cytosol] + Phosphate [cytosol] + Phosphatidylethanolamine (dioctadecanoyl, n-C18:0) [periplasm]. Phosphatidylethanolamine transport via ABC system (n-C18:0, periplasm), encoded by WP_054662971.1 or WP_054665009.1.
- ATP [cytosol] + H2O [cytosol] + Phosphatidylethanolamine (dioctadec-11-enoyl, n-C18:1) [cytosol] → ADP [cytosol] + H+ [cytosol] + Phosphate [cytosol] + Phosphatidylethanolamine (dioctadec-11-enoyl, n-C18:1) [periplasm]. Phosphatidylethanolamine transport via ABC system (n-C18:1, periplasm), encoded by WP_054662971.1 or WP_054665009.1.
- ATP [cytosol] + H2O [cytosol] + Phosphatidylglycerol (ditetradec-7-enoyl, n-C14:1) [cytosol] → ADP [cytosol] + H+ [cytosol] + Phosphate [cytosol] + Phosphatidylglycerol (ditetradec-7-enoyl, n-C14:1) [periplasm]. Phosphatidylglycerol transport via ABC system (n-C14:1, periplasm), encoded by WP_054662971.1 or WP_054665009.1.
- ATP [cytosol] + H2O [cytosol] + Phosphatidylglycerophosphate (didodecanoyl, n-C12:0) [cytosol] → ADP [cytosol] + H+ [cytosol] + Phosphate [cytosol] + Phosphatidylglycerophosphate (didodecanoyl, n-C12:0) [periplasm]. Phosphatidylglycerophosphate transport via ABC system (n-C12:0, periplasm), encoded by WP_054662971.1 or WP_054665009.1.
- ATP [cytosol] + H2O [cytosol] + Phosphatidylglycerophosphate (ditetradecanoyl, n-C14:0) [cytosol] → ADP [cytosol] + H+ [cytosol] + Phosphate [cytosol] + Phosphatidylglycerophosphate (ditetradecanoyl, n-C14:0) [periplasm]. Phosphatidylglycerophosphate transport via ABC system (n-C14:0, periplasm), encoded by WP_054662971.1 or WP_054665009.1.
- ATP [cytosol] + H2O [cytosol] + Phosphatidylglycerophosphate (dioctadecanoyl, n-C18:0) [cytosol] → ADP [cytosol] + H+ [cytosol] + Phosphate [cytosol] + Phosphatidylglycerophosphate (dioctadecanoyl, n-C18:0) [periplasm]. Phosphatidylglycerophosphate transport via ABC system (n-C18:0, periplasm), encoded by WP_054662971.1 or WP_054665009.1.
- ATP [cytosol] + H2O [cytosol] + Putrescine [periplasm] → ADP [cytosol] + H+ [cytosol] + Phosphate [cytosol] + Putrescine [cytosol]. Putrescine transport via ABC system (periplasm) (EC 3.6.3.31), encoded by WP_054661916.1.
- Ornithine [cytosol] + Putrescine [periplasm] ⇌ Putrescine [cytosol] + Ornithine [periplasm]. Putrescine/ornithine antiporter (periplasm), no gene assigned.
- Ornithine [cytosol] + L-Arginine [periplasm] ⇌ L-Arginine [cytosol] + Ornithine [periplasm]. Arginine/ornithine antiporter (periplasm), no gene assigned.
- L-Arginine [cytosol] + H+ [periplasm] → H+ [cytosol] + L-Arginine [periplasm]. L-arginine transport out via proton antiport (cytoplasm to periplasm), encoded by WP_054664052.1.
- H+ [periplasm] + L-Serine [periplasm] ⇌ H+ [cytosol] + L-Serine [cytosol]. L-serine reversible transport via proton symport (periplasm), no gene assigned.
- Sodium [periplasm] + L-Serine [periplasm] → Sodium [cytosol] + L-Serine [cytosol]. L-serine via sodium symport (periplasm), encoded by WP_054662241.1.
- H+ [periplasm] + L-Threonine [periplasm] ⇌ H+ [cytosol] + L-Threonine [cytosol]. L-threonine reversible transport via proton symport (periplasm), no gene assigned.
- Sodium [periplasm] + L-Threonine [periplasm] → Sodium [cytosol] + L-Threonine [cytosol]. L-threonine  via sodium symport (periplasm), encoded by WP_054662241.1.
- H+ [periplasm] + 4-Hydroxybenzoate [periplasm] ⇌ 4-Hydroxybenzoate [cytosol] + H+ [cytosol]. UHBZ1t LPAREN pp RPAREN, no gene assigned.
- H+ [periplasm] + D Arabinose [periplasm] → H+ [cytosol] + D Arabinose [cytosol]. D-arabinose transport via proton symport (periplasm), no gene assigned.
- H+ [periplasm] + D Arabinose [cytosol] → H+ [cytosol] + D Arabinose [periplasm]. D-arabinose transport via proton antiport (periplasm), encoded by WP_054663519.1.
- H+ [periplasm] + L-Lysine [periplasm] → H+ [cytosol] + L-Lysine [cytosol]. L-lysine transport in via proton symport (periplasm), encoded by WP_082397759.1.
- L-Lysine [cytosol] + H+ [periplasm] → H+ [cytosol] + L-Lysine [periplasm]. L-lysine transport out via proton antiport (cytoplasm to periplasm), encoded by WP_054664052.1.

Subsystem: Transport, Inner Membrane